One subsystem of Path2Models BMID000000142046, a genome-scale metabolic model of Desulfosporosinus orientis (strain ATCC 19365 / DSM 765 / NCIMB 8382 / VKM B-1628): 21 reactions and 24 genes.
The model assigns no subsystems; reactions are grouped by the KEGG pathway of their KEGG reaction, so a group may be only a fragment of its pathway. Arrows are two-way because the pipeline did not curate directions.

1. L-aspartate:oxygen oxidoreductase, EC 1.4.3.16
   H(+) + hydrogen peroxide + Iminoaspartate ⇌ dioxygen + L-aspartate(1-)  (intracellular)
   Genes: Desor_0088 or MetaCyc_GHQZ_88_MONOMER

2. L-aspartate:NADP+ oxidoreductase (deaminating), EC 1.4.1.21
   H(+) + H(+) + Iminoaspartate + NADPH ⇌ L-aspartate(1-) + NADP(+)  (intracellular)
   Genes: Desor_0088

3. L-aspartate:NAD+ oxidoreductase (deaminating), EC 1.4.1.21
   H(+) + H(+) + NADH(2-) + Iminoaspartate ⇌ L-aspartate(1-) + NAD(+)  (intracellular)
   Genes: Desor_0088

4. deamido-NAD+:ammonia ligase (AMP-forming), EC 6.3.1.5, 6.3.5.1
   H(+) + diphosphate(3-) + AMP + NAD(+) ⇌ NH4(+) + ATP + deamido-NAD(2-)  (intracellular)
   Genes: Desor_0299 or MetaCyc_GHQZ_298_MONOMER

5. Deamino-NAD+ nucleotidohydrolase, EC 3.6.1.22, 3.6.1.9
   H2O + deamido-NAD(2-) ⇌ 2 H(+) + AMP + nicotinate beta-D-ribonucleotide  (intracellular)
   Genes: Desor_2468 or Desor_3854

6. Nicotinate-nucleotide:pyrophosphate phosphoribosyltransferase (carboxylating), EC 2.4.2.19
   2 H(+) + 5-phosphoribosyl diphosphate + quinolinate(2-) ⇌ diphosphate(3-) + CO(2) + nicotinate beta-D-ribonucleotide  (intracellular)
   Genes: Desor_0089 or Desor_0617 or MetaCyc_GHQZ_89_MONOMER or MetaCyc_GHQZ_615_MONOMER

7. Nicotinate D-ribonucleotide phosphohydrolase, EC 3.1.3.5
   nicotinate beta-D-ribonucleotide + H2O ⇌ beta-D-ribosylnicotinate + phosphate  (intracellular)
   Genes: Desor_3336

8. Nicotinate D-ribonucleoside:orthophosphate ribosyltransferase, EC 2.4.2.1
   H(+) + nicotinate + alpha-D-ribose 1-phosphate(2-) ⇌ beta-D-ribosylnicotinate + phosphate  (intracellular)
   Genes: Desor_1067

9. ATP:nicotinamide-nucleotide adenylyltransferase, EC 2.7.7.1, 2.7.7.18
   H(+) + nicotinate beta-D-ribonucleotide + ATP ⇌ diphosphate(3-) + deamido-NAD(2-)  (intracellular)
   Genes: Desor_5043 or MetaCyc_GHQZ_5034_MONOMER

10. Deamido-NAD+:L-glutamine amido-ligase (AMP-forming), EC 6.3.1.5, 6.3.5.1
   H2O + ATP + deamido-NAD(2-) + L-glutamine zwitterion ⇌ H(+) + diphosphate(3-) + AMP + NAD(+) + L-glutamate  (intracellular)
   Genes: Desor_0299 or MetaCyc_GHQZ_298_MONOMER

11. NAD+ phosphohydrolase, EC 3.6.1.22, 3.6.1.9, 6.5.1.2
   H2O + NAD(+) ⇌ 2 H(+) + AMP + beta-nicotinamide D-ribonucleotide  (intracellular)
   Genes: Desor_2468 or Desor_3854 or MetaCyc_GHQZ_3754_MONOMER

12. ATP:nicotinamide-nucleotide adenylyltransferase, EC 2.7.7.1, 2.7.7.18
   H(+) + ATP + beta-nicotinamide D-ribonucleotide ⇌ diphosphate(3-) + NAD(+)  (intracellular)
   Genes: Desor_5043 or MetaCyc_GHQZ_5034_MONOMER

13. ATP:NAD+ 2'-phosphotransferase, EC 2.7.1.23
   H(+) + NADP(+) + ADP ⇌ ATP + NAD(+)  (intracellular)
   Genes: Desor_1048

14. NADPH:NAD+ oxidoreductase, EC 1.6.1.1, 1.6.1.2
   NADPH + NAD(+) ⇌ NADH(2-) + NADP(+)  (intracellular)
   Genes: Desor_1048

15. NADP+ 2'-phosphohydrolase, EC 3.1.3.-
   H2O + NADP(+) ⇌ NAD(+) + phosphate  (intracellular)

16. Nicotinate D-ribonucleotide:diphosphate phosphoribosyltransferase, EC 2.4.2.11
   H(+) + nicotinate + 5-phosphoribosyl diphosphate ⇌ diphosphate(3-) + nicotinate beta-D-ribonucleotide  (intracellular)
   Genes: Desor_0298 or MetaCyc_GHQZ_297_MONOMER

17. Nicotinamide ribonucleotide phosphohydrolase, EC 3.1.3.5
   H2O + beta-nicotinamide D-ribonucleotide ⇌ beta-nicotinamide D-riboside + phosphate  (intracellular)
   Genes: Desor_3336 or MetaCyc_GHQZ_3754_MONOMER

18. N-Ribosylnicotinamide:orthophosphate ribosyltransferase, EC 2.4.2.1
   H(+) + nicotinamide + alpha-D-ribose 1-phosphate(2-) ⇌ beta-nicotinamide D-riboside + phosphate  (intracellular)
   Genes: Desor_1067

19. ATP:N-ribosylnicotinamide 5'-phosphotransferase, EC 2.7.1.22
   H(+) + beta-nicotinamide D-ribonucleotide + ADP ⇌ beta-nicotinamide D-riboside + ATP  (intracellular)

20. Nicotinamide amidohydrolase, EC 3.5.1.19
   H2O + nicotinamide ⇌ NH4(+) + nicotinate  (intracellular)
   Genes: MetaCyc_GHQZ_1851_MONOMER or MetaCyc_GHQZ_2775_MONOMER or MetaCyc_GHQZ_3098_MONOMER or MetaCyc_GHQZ_5389_MONOMER

21. glycerone phosphate:iminosuccinate alkyltransferase (cyclizing), EC 2.5.1.72
   Iminoaspartate + glycerone phosphate ⇌ 2 H2O + quinolinate(2-) + phosphate  (intracellular)
   Genes: Desor_0087 or MetaCyc_GHQZ_87_MONOMER

Subsystem: Nicotinate and nicotinamide metabolism